AGORA2 Staphylococcus aureus M0450, a genome-scale metabolic model of Staphylococcus aureus M0450: subsystems with one or two reactions

Polycyclic aromatic hydrocarbon degradation
1. Salicylate hydroxylase (EC 1.14.13.1)
   1-Hydroxy-2-naphthoate + 2 H+ + NADH + O2 → 1,2-Naphthalenediol + CO2 + H2O + NAD+  (cytosol)
   Genes: U13_RS15310
2. salicylate,NADH:oxygen oxidoreductase (1-hydroxylating, decarboxylating), EC 1.14.13.1
   H+ + NADH + O2 + Salicylic acid, o-Hydroxybenzoic acid → Catechol + CO2 + H2O + NAD+  (cytosol)
   Genes: U13_RS15310

Benzoate degradation
1. 4-oxalocrotonate tautomerase, EC 5.3.2.6
   2-Hydroxymuconate ⇌ 4-Oxalocrotonate  (cytosol)
   Genes: U13_RS10645

Vitamin B6 metabolism
1. 4-Hydroxy-L-threonine synthase, EC 4.2.3.1
   H2O + O-Phospho-4-hydroxy-L-threonine → 4-Hydroxy-L-threonine + phosphate  (cytosol)
   Genes: U13_RS10485
2. Pyridoxine biosynthesis glutamine amidotransferase, EC 2.4.2.-
   Glyceraldehyde 3-phosphate + L-glutamine + D-ribulose 5-phosphate(2-) → L-glutamate + 3 H2O + H+ + phosphate + Pyridoxal 5-phosphate  (cytosol)
   Genes: U13_RS06315 or U13_RS06310

Aminobenzoate degradation
1. 4-Nitrophenyl phosphate phosphohydrolase, EC 3.1.3.1, 3.1.3.2, 3.1.3.41
   4-nitrophenyl phosphate(2-) + H2O → H+ + phosphate + 4-Hydroxynitrobenzene, p-Nitrophenol  (cytosol)
   Genes: U13_RS16890
2. Acylamide aminohydrolase, EC 3.5.1.4
   Benzamide + H2O → benzoate + Ammonium  (cytosol)
   Genes: U13_RS13945

Methane metabolism
1. D-arabino-3-Hexulose 6-phosphate formaldehyde-lyase, EC 4.1.2.43
   formaldehyde + D-ribulose 5-phosphate(2-) ⇌ D-arabino-6-Phospho-hex-3-ulose  (cytosol)
   Genes: U13_RS06565
2. 6-phospho-3-hexuloisomerase, EC 5.3.1.27
   D-arabino-6-Phospho-hex-3-ulose ⇌ D-Fructose 6-phosphate  (cytosol)
   Genes: U13_RS06570

Oxidative phosphorylation
1. Cytochrome Cbb3 oxidase (Ubiquinol), EC 1.10.3.10
   4 H+ [cytosol] + 0.5 O2 [cytosol] + Ubiquinol-8 [cytosol] → H2O [cytosol] + 4 H+ [extracellular space] + Ubiquinone-8 [cytosol]
   Genes: 1157030.3.980_10.peg or 1157030.3.981_9.peg or 1157030.3.982_11.peg or 1157030.3.983_12.peg
2. Inorganic Diphosphatase, EC 3.6.1.1
   H2O + Diphosphate → H+ + 2 phosphate  (cytosol)
   Genes: U13_RS13510

tRNA Charging
1. glutamyl-tRNA reductase, EC 1.2.1.70
   L-Glutamyl-tRNA(Glu) + H+ + NADPH → L-Glutamate 1-semialdehyde + NADP+ + tRNA (Glu)  (cytosol)
   Genes: U13_RS12130
2. Glutamyl-tRNA synthetase, EC 6.1.1.17
   ATP + L-glutamate + tRNA (Glu) → AMP + L-Glutamyl-tRNA(Glu) + Diphosphate  (cytosol)
   Genes: U13_RS06355

Miscellaneous
1. Carboxylic Acid Dissociation, EC 4.2.1.1
   CO2 + H2O ⇌ H+ + Bicarbonate  (cytosol)

Selenoamino acid metabolism
1. Cystathionine Gamma-Lyase, EC 4.4.1.1
   H2O + selenomethionine ⇌ 2-Oxobutanoate + Methaneselenol + Ammonium  (cytosol)
   Genes: 1157030.3.370.peg

Biosynthesis of siderophore group nonribosomal peptides
1. isochorismatase, EC 3.3.2.1
   H2O + Isochorismate → 2,3-Dihydro-2,3-dihydroxybenzoate + Pyruvate  (cytosol)
   Genes: U13_RS16980

Nitrogen metabolism
1. nitric oxide dioxygenase, EC 1.14.12.17
   NADH + 2 Nitric oxide + 2 O2 → H+ + NAD+ + 2 Nitrate  (cytosol)
   Genes: 1157030.3.180_88.peg
2. nitric oxide dioxygenase, EC 1.14.12.17
   NADPH + 2 Nitric oxide + 2 O2 → H+ + NADP+ + 2 Nitrate  (cytosol)
   Genes: 1157030.3.180_88.peg

Lipoate metabolism
1. RE1944, EC 2.3.1.65
   ATP + Lipoate ⇌ lipoyl-AMP(1-) + Diphosphate  (cytosol)
   Genes: U13_RS08940 or U13_RS05430

Sulfur metabolism
1. sulfite reductase (NADPH2), EC 1.8.1.2
   5 H+ + 3 NADPH + Sulfite → 3 H2O + Hydrogen sulfide + 3 NADP+  (cytosol)
   Genes: 1157030.3.2528_15.peg
2. Thioredoxin reductase (EC 1.8.1.9)
   H+ + NADPH + Oxidized thioredoxin ⇌ NADP+ + Reduced thioredoxin  (cytosol)
   Genes: U13_RS07515 or U13_RS15645 or U13_RS11195

Others
1. Peptide-methionine thioredoxin-disulfide S-oxidoreductase
   H2O + Peptide-L-methionine + Oxidized thioredoxin ⇌ Peptide-L-methionine (R)-S-oxide + Reduced thioredoxin  (cytosol)
   Genes: U13_RS10935